One subsystem of output_orthofinder_from_IAI1 (PaulineGHG/aucomana), a genome-scale metabolic model of an organism or community that the file does not name: 3 reactions and 5 genes.

reaction | equation | compartment | EC | gene rule | PMID
4-aminobutyrate aminotransferase, PLP-dependent | 4-aminobutanoate + 2-oxoglutarate <-> succinate semialdehyde + L-glutamate | cytosol | - | (EcHS_A1417) or (EcHS_A2797) | -
glutamate decarboxylase A, PLP-dependent | H+ + L-glutamate -> CO2 + 4-aminobutanoate | cytosol | - | (EcHS_A3720) or (EcHS_A1578) | -
gamma-Glu-gamma-aminobutyraldehyde dehydrogenase, NAD(P)H-dependent | succinate semialdehyde + NAD+ + H2O -> succinate + NADH + 2 H+ | cytosol | - | EcHS_A1415 | -

Subsystem: GABA shunt